TETRAHYDROBIOPTERIN METABOLISM in an organism or community that the file does not name
Subsystem of AUG15_reduced_model_CF_ZeLa_P4_Bio144 (LewisLabUCSD/iCHO3K), a genome-scale metabolic model of an organism or community that the file does not name. It holds 9 reactions and 6 genes.

1. 6,7-dihydropteridine reductase (DHPR), EC 1.5.1.34
   proton + nicotinamide adenine dinucleotide - reduced + 6,7-dihydrobiopterin => nicotinamide adenine dinucleotide + tetrahydrobiopterin  (cytosol)
   Genes: Qdpr

2. NADPH:6,7-dihydropteridine oxidoreductase Folate biosynthesis EC:1.5.1.34 (r0398)
   proton + nicotinamide adenine dinucleotide phosphate - reduced + 6,7-dihydrobiopterin <=> nicotinamide adenine dinucleotide phosphate + tetrahydrobiopterin  (cytosol)
   Genes: Qdpr

3. GTP cyclohydrolase I (GTPCI), EC 3.5.4.16
   h2o + gtp c10h12n5o14p3 => proton + formate + 2-amino-4-hydroxy-6-(erythro-1,2,3-trihydroxypropyl)dihydropteridine triphosphate  (cytosol)
   Genes: Gch1

4. 6-pyruvoyltetrahydropterin synthase (PTHPS), EC 4.2.3.12
   2-amino-4-hydroxy-6-(erythro-1,2,3-trihydroxypropyl)dihydropteridine triphosphate => inorganic triphosphate + 6-pyruvoyl-5,6,7,8-tetrahydropterin  (cytosol)
   Genes: Pts

5. sepiapterin reductase (SPR), EC 1.1.1.153
   2 proton + 2 nicotinamide adenine dinucleotide phosphate - reduced + 6-pyruvoyl-5,6,7,8-tetrahydropterin => 2 nicotinamide adenine dinucleotide phosphate + tetrahydrobiopterin  (cytosol)
   Genes: Spr

6. 2-Amino-4-hydroxy-6-(erythro-1,2,3-trihydroxypropyl) dihydropteridine triphosphate 7,8-8,9-dihydrolase Folate biosynthesis EC:3.5.4.16 (r0708)
   4 proton + h2o + 2-amino-4-hydroxy-6-(erythro-1,2,3-trihydroxypropyl)dihydropteridine triphosphate <=> 2,5-diamino-6-(5-triphosphoryl-3,4-trihydroxy-2-oxopentyl)- amino-4-oxopyrimidine  (cytosol)
   Genes: Gch1

7. 2,5-diaminopyrimidine nucleoside triphosphate mutase EC:3.5.4.16 (r0777)
   2,5-diaminopyrimidine nucleoside triphosphate <=> 2,5-diamino-6-(5-triphosphoryl-3,4-trihydroxy-2-oxopentyl)- amino-4-oxopyrimidine  (cytosol)
   Genes: Gch1

8. RE0830 (RE0830C)
   tetrahydrobiopterin-4a-carbinolamine <=> h2o + 7,8-dihydrobiopterin  (cytosol)
   Genes: Pcbd1 or Pcbd2

9. GTP 7,8-8,9-dihydrolase (r0120), EC 3.5.4.16
   4 proton + h2o + gtp c10h12n5o14p3 => formamidopyrimidine nucleoside triphosphate  (cytosol)
   Genes: Gch1

Genes: Qdpr, Gch1, Pts, Pcbd1, Pcbd2, Spr